Carbon metabolism - Candidatus Francisella endociliophora
KEGG pathway frf01200
Organism: Candidatus Francisella endociliophora (Prokaryotes > Bacteria > other Gammaproteobacteria > Francisella)
Projected from a reference pathway through KEGG orthologs, so not all of it need apply to this organism.
Only part of this genome's gene assignments is listed here.
Class: Pathway map

Citrate cycle, first carbon oxidation, oxaloacetate => 2-oxoglutarate (module M00010, complete in this genome)
1) Oxaloacetate + Acetyl-CoA <=> Citrate. Citrate + CoA <=> Acetyl-CoA + H2O + Oxaloacetate (R00351, EC 2.3.3.1). Catalysed by citrate synthase: gltA (LO80_05480).
2) Citrate => Isocitrate. Reaction R01325 then R01900 or R01324.
3) Isocitrate => 2-Oxoglutarate. Isocitrate + NADP+ <=> Oxalosuccinate + NADPH + H+ (R01899, EC 1.1.1.42). Catalysed by isocitrate dehydrogenase: LO80_08475. Then: Oxalosuccinate <=> 2-Oxoglutarate + CO2 (R00268, EC 1.1.1.42). Catalysed by isocitrate dehydrogenase: LO80_08475. Alternatively: Isocitrate + NADP+ <=> 2-Oxoglutarate + CO2 + NADPH + H+ (R00267, EC 1.1.1.42). Catalysed by isocitrate dehydrogenase: LO80_08475.

Further reactions
* Acetyl-CoA => Malonyl-CoA. ATP + Acetyl-CoA + HCO3- <=> ADP + Orthophosphate + Malonyl-CoA (R00742, EC 6.4.1.2). Catalysed by acetyl-CoA carboxylase carboxyl transferase subunit alpha: LO80_08105.
* Succinate <=> Fumarate. Quinone + Succinate <=> Hydroquinone + Fumarate (R02164, EC 1.3.5.1). Catalysed by succinate dehydrogenase flavoprotein subunit: sdhA (LO80_05465); succinate dehydrogenase iron-sulfur subunit: sdhB (LO80_05460); succinate dehydrogenase membrane anchor subunit: LO80_05470.
* Fumarate <=> (S)-Malate. (S)-Malate <=> Fumarate + H2O (R01082, EC 4.2.1.2). Catalysed by fumarate hydratase, class II: fumC (LO80_06640).
* (S)-3-Hydroxybutanoyl-CoA <=> Acetoacetyl-CoA. (S)-3-Hydroxybutanoyl-CoA + NAD+ <=> Acetoacetyl-CoA + NADH + H+ (R01975, EC 1.1.1.35). Catalysed by 3-hydroxyacyl-CoA dehydrogenase: LO80_08455.
* Succinate <=> Succinyl-CoA. ATP + Succinate + CoA <=> ADP + Orthophosphate + Succinyl-CoA (R00405, EC 6.2.1.5). Catalysed by succinyl-CoA synthetase beta subunit: sucC (LO80_03575).
* 3-Phospho-D-glyceroyl phosphate <=> D-Glyceraldehyde 3-phosphate. D-Glyceraldehyde 3-phosphate + Orthophosphate + NAD+ <=> 3-Phospho-D-glyceroyl phosphate + NADH + H+ (R01061, EC 1.2.1.12). Catalysed by glyceraldehyde 3-phosphate dehydrogenase (phosphorylating): LO80_08935.
* D-Fructose 1,6-bisphosphate => D-Fructose 6-phosphate. D-Fructose 1,6-bisphosphate + H2O <=> D-Fructose 6-phosphate + Orthophosphate (R00762, EC 3.1.3.11). Catalysed by fructose-1,6-bisphosphatase II: glpX (LO80_07770).
* alpha-D-Glucose => alpha-D-Glucose 6-phosphate. ATP + alpha-D-Glucose <=> ADP + alpha-D-Glucose 6-phosphate (R01786, EC 2.7.1.2). Catalysed by glucokinase: LO80_04215.
* alpha-D-Glucose 6-phosphate <=> D-Fructose 6-phosphate (R13199, EC 5.3.1.9). Catalysed by glucose-6-phosphate isomerase: pgi (LO80_09165).
* 3-Phospho-D-glycerate <=> 2-Phospho-D-glycerate. 2-Phospho-D-glycerate <=> 3-Phospho-D-glycerate (R01518, EC 5.4.2.12). Catalysed by 2,3-bisphosphoglycerate-independent phosphoglycerate mutase: LO80_09110.
* Glycine => L-Serine. 5,10-Methylenetetrahydrofolate + Glycine + H2O <=> Tetrahydrofolate + L-Serine (R00945, EC 2.1.2.1). Catalysed by glycine hydroxymethyltransferase: glyA (LO80_02925).
* Glycine => Ammonia. Glycine + Tetrahydrofolate + NAD+ <=> 5,10-Methylenetetrahydrofolate + Ammonia + CO2 + NADH + H+ (R01221, EC 1.4.1.27). Catalysed by glycine cleavage system T protein (aminomethyltransferase): gcvT (LO80_03975).
* Acetate => Acetyl-CoA. ATP + Acetate + CoA <=> AMP + Diphosphate + Acetyl-CoA (R00235, EC 6.2.1.1). Catalysed by acetyl-CoA synthetase: LO80_00285.
* [Protein]-S8-aminomethyldihydrolipoyllysine + Tetrahydrofolate <=> Dihydrolipoylprotein + 5,10-Methylenetetrahydrofolate + Ammonia (R04125, EC 2.1.2.10). Catalysed by glycine cleavage system T protein (aminomethyltransferase): gcvT.
* Pyruvate => Acetyl-CoA. Pyruvate + CoA + NAD+ <=> Acetyl-CoA + CO2 + NADH + H+ (R00209, EC 1.2.1.104). Catalysed by pyruvate dehydrogenase E1 component: aceE (LO80_08190); pyruvate dehydrogenase E2 component (dihydrolipoyllysine-residue acetyltransferase): aceF (LO80_08195).
* alpha-D-Glucose 6-phosphate <=> beta-D-Fructose 6-phosphate (R02740, EC 5.3.1.9). Catalysed by glucose-6-phosphate isomerase: pgi.
* D-Gluconic acid => 6-Phospho-D-gluconate. ATP + D-Gluconic acid <=> ADP + 6-Phospho-D-gluconate (R01737, EC 2.7.1.12). Catalysed by gluconokinase: LO80_05630.
* Formaldehyde => Formate. S-(Hydroxymethyl)glutathione + NAD+ <=> S-Formylglutathione + NADH + H+ (R06983, EC 1.1.1.284). Catalysed by S-(hydroxymethyl)glutathione dehydrogenase / alcohol dehydrogenase: LO80_04500.

Modules complete in this genome
* Citrate cycle, first carbon oxidation, oxaloacetate => 2-oxoglutarate (M00010)
* Citrate cycle, second carbon oxidation, 2-oxoglutarate => oxaloacetate (M00011)
* Glycolysis, core module involving three-carbon compounds (M00002)
